gel_reference_model (margu2/iGEL604-GEM): Phenazine biosynthesis
Organism: an organism or community that the file does not name
8 reactions.

1. R11570
   Oxygen + (1R,6R)-1,4,5,5a,6,9-Hexahydrophenazine-1,6-dicarboxylate <-> CO2 + Hydrogen peroxide + (1R,10aS)-1,4,10,10a-Tetrahydrophenazine-1-carboxylate  (system)
   Note: Included by getKEGGModelForOrganism (without HMMs). Spontaneous reaction

2. R11571
   (1R,10aS)-1,4,10,10a-Tetrahydrophenazine-1-carboxylate <-> (1R)-1,4,5,10-Tetrahydrophenazine-1-carboxylate  (system)
   Note: Included by getKEGGModelForOrganism (without HMMs). Spontaneous reaction

3. R11572
   Oxygen + (1R)-1,4,5,10-Tetrahydrophenazine-1-carboxylate <-> CO2 + Hydrogen peroxide + 5,10-Dihydrophenazine  (system)
   Note: Included by getKEGGModelForOrganism (without HMMs). Spontaneous reaction

4. R11573
   Oxygen + 5,10-Dihydrophenazine <-> Hydrogen peroxide + Phenazine  (system)
   Note: Included by getKEGGModelForOrganism (without HMMs). Spontaneous reaction

5. R11574
   (5aS)-5,5a-Dihydrophenazine-1,6-dicarboxylate <-> 5,10-Dihydrophenazine-1,6-dicarboxylate  (system)
   Note: Included by getKEGGModelForOrganism (without HMMs). Spontaneous reaction

6. R11575
   Oxygen + 5,10-Dihydrophenazine-1,6-dicarboxylate <-> Hydrogen peroxide + Phenazine-1,6-dicarboxylic acid  (system)
   Note: Included by getKEGGModelForOrganism (without HMMs). Spontaneous reaction

7. R11576
   (10aS)-10,10a-Dihydrophenazine-1-carboxylate <-> 5,10-Dihydrophenazine-1-carboxylate  (system)
   Note: Included by getKEGGModelForOrganism (without HMMs). Spontaneous reaction

8. R11577
   Oxygen + 5,10-Dihydrophenazine-1-carboxylate <-> Hydrogen peroxide + Phenazine-1-carboxylate  (system)
   Note: Included by getKEGGModelForOrganism (without HMMs). Spontaneous reaction